Path2Models BMID000000141029: Ethylbenzene degradation
Organism: Burkholderia pseudomallei (strain 1710b)
2 reactions and 11 genes.
The model assigns no subsystems; reactions are grouped by the KEGG pathway of their KEGG reaction, so a group may be only a fragment of its pathway. Arrows are two-way because the pipeline did not curate directions.

1. R05506 (MNXR59866_i), EC 2.3.1.-, 2.3.1.16
   CoA + 3-oxo-3-phenylpropionyl-CoA <=> acetyl-CoA(4-) + benzoyl-CoA  (intracellular)
   Genes: BURPS1710b_0585 or BURPS1710b_0859 or BURPS1710b_3565 or BURPS1710b_0736 or BURPS1710b_2447 or BURPS1710b_A0134 or BURPS1710b_A1812
   KEGG R05506

2. R05440 (MNXR16109_i), EC 1.14.12.-
   H(+) + NADH(2-) + ethylbenzene + dioxygen <=> cis-1,2-dihydro-3-ethylcatechol + NAD(+)  (intracellular)
   Genes: BURPS1710b_A0980 or BURPS1710b_A0981 or BURPS1710b_A2492 or BURPS1710b_A2504
   KEGG R05440